Metabolic pathways - Desulfuromonas soudanensis (part 6 of 7)
KEGG pathway des01100
Organism: Desulfuromonas soudanensis (Prokaryotes > Bacteria > Thermodesulfobacteriota > Desulfuromonas)
The steps and any description are KEGG's general ones. This genome's genes are matched to them by orthology.

[Further reactions]
  Pyruvate <=> L-Cysteine. L-Cysteine + H2O <=> Hydrogen sulfide + Pyruvate + Ammonia (R00782, EC 4.4.1.13). Catalysed by cysteine-S-conjugate beta-lyase: metC-2.
  L-Cystine <=> Thiocysteine. L-Cystine + H2O <=> Pyruvate + Ammonia + Thiocysteine (R02408, EC 4.4.1.13). Catalysed by cysteine-S-conjugate beta-lyase: metC-2.
  L-Cysteate <=> 3-Sulfopyruvate. L-Cysteate + 2-Oxoglutarate <=> 3-Sulfopyruvate + L-Glutamate (R02433, EC 2.6.1.1). Catalysed by aspartate aminotransferase: DSOUD_1379.
  D-Alanine <=> D-Alanyl-D-alanine. ATP + 2 D-Alanine <=> ADP + Orthophosphate + D-Alanyl-D-alanine (R01150, EC 6.3.2.4). Catalysed by D-alanine-D-alanine ligase: DSOUD_2695, DSOUD_2696, ddl (DSOUD_2921).
  3-Sulfinylpyruvate <=> 3-Sulfino-L-alanine. 3-Sulfino-L-alanine + 2-Oxoglutarate <=> 3-Sulfinylpyruvate + L-Glutamate (R02619, EC 2.6.1.1). Catalysed by aspartate aminotransferase: DSOUD_1379.
  L-Cysteine + [Enzyme]-cysteine <=> [Enzyme]-S-sulfanylcysteine. [Enzyme]-cysteine + L-Cysteine <=> [Enzyme]-S-sulfanylcysteine + L-Alanine (R07460, EC 2.8.1.7). Catalysed by cysteine desulfurase: nifS (DSOUD_2209).
  3-Sulfino-L-alanine <=> Hypotaurine. 3-Sulfino-L-alanine <=> Hypotaurine + CO2 (R02466, EC 4.1.1.15). Catalysed by glutamate decarboxylase: DSOUD_1591.
  Taurine <=> L-Cysteate. L-Cysteate <=> Taurine + CO2 (R01682, EC 4.1.1.15). Catalysed by glutamate decarboxylase: DSOUD_1591.
  Mercaptopyruvate <=> L-Cysteine. L-Cysteine + 2-Oxoglutarate <=> Mercaptopyruvate + Glutamate (R00896, EC 2.6.1.1). Catalysed by aspartate aminotransferase: DSOUD_1379.
  Phosphoenolpyruvate <=> Pyruvate. Nucleoside triphosphate + Pyruvate <=> NDP + Phosphoenolpyruvate (R02320, EC 2.7.1.40). Catalysed by pyruvate kinase: pyk.
  Oxaloacetate <=> L-Aspartate. L-Aspartate + H2O + Oxygen <=> Oxaloacetate + Ammonia + Hydrogen peroxide (R00357, EC 1.4.3.16). Catalysed by L-aspartate oxidase: nadB.
  Oxaloacetate <=> Pyruvate. Oxaloacetate + 2 Sodium cation <=> Pyruvate + CO2 + 2 Sodium cation (R12212, EC 7.2.4.2). Catalysed by carboxybiotin decarboxylase: DSOUD_0389.
  L-Threonine O-3-phosphate <=> D-1-Aminopropan-2-ol O-phosphate. L-Threonine O-3-phosphate <=> D-1-Aminopropan-2-ol O-phosphate + CO2 (R06530, EC 4.1.1.81). Catalysed by threonine-phosphate decarboxylase: cobD (DSOUD_0633).
  Glyoxylate <=> Glycolate. Glycolate + NAD+ <=> Glyoxylate + NADH + H+ (R00717, EC 1.1.1.29). Catalysed by glycerate dehydrogenase: hprA.
  2-Oxoglutarate <=> Succinyl-CoA. 2-Oxoglutarate + CoA + NAD+ <=> Succinyl-CoA + CO2 + NADH + H+ (R08549, EC 1.2.1.105). Catalysed by 2-oxoglutarate dehydrogenase E1 component: sucA; dihydrolipoyl dehydrogenase: lpdA-1; 2-oxoglutarate dehydrogenase E2 component (dihydrolipoamide succinyltransferase): sucB.
  D-Glutamate <=> D-Glutamine. D-Glutamine + H2O <=> D-Glutamate + Ammonia (R01579, EC 3.5.1.2). Catalysed by phosphoribosylformylglycinamidine synthase subunit PurQ / glutaminase: purQ.
  Long-chain acyl-[acyl-carrier protein] <=> 5'-Methylthioadenosine. Acyl-[acyl-carrier protein] + S-Adenosyl-L-methionine <=> Acyl-carrier protein + 5'-Methylthioadenosine + N-Acyl-L-homoserine lactone (R08940, EC 2.3.1.184). Catalysed by acyl homoserine lactone synthase: DSOUD_0200.
  2-Hydroxy-6-oxoocta-2,4,7-trienoate <=> 3-Vinylcatechol. 3-Vinylcatechol + Oxygen <=> 2-Hydroxy-6-oxoocta-2,4,7-trienoate (R05404, EC 1.13.11.2). Catalysed by catechol 2,3-dioxygenase: DSOUD_3121.
  2-Methylpropanoyl-CoA <=> 2-Methylprop-2-enoyl-CoA. 2-Methylpropanoyl-CoA + Acceptor <=> 2-Methylprop-2-enoyl-CoA + Reduced acceptor (R02661, EC 1.3.8.1). Catalysed by butyryl-CoA dehydrogenase: DSOUD_0311.
  2-Methylprop-2-enoyl-CoA <=> (S)-3-Hydroxyisobutyryl-CoA. 2-Methylprop-2-enoyl-CoA + H2O <=> (S)-3-Hydroxyisobutyryl-CoA (R04224, EC 4.2.1.17). Catalysed by 3-hydroxyacyl-CoA dehydrogenase / enoyl-CoA hydratase / 3-hydroxybutyryl-CoA epimerase: DSOUD_2782.
  (9Z,12Z,15Z)-Octadecatrienoic acid <=> Phosphatidylcholine. Phosphatidylcholine + H2O <=> 1-Acyl-sn-glycero-3-phosphocholine + (9Z,12Z,15Z)-Octadecatrienoic acid (R07859, EC 3.1.1.4). Catalysed by phospholipase A1/A2: DSOUD_3240.
  Phosphatidylcholine <=> Phosphatidate. Phosphatidylcholine + H2O <=> Phosphatidate + Choline (R01310, EC 3.1.4.4). Catalysed by phospholipase D1/2: DSOUD_0424.
  (9Z,12Z,15Z)-Octadecatrienoic acid <=> Phosphatidylcholine. Phosphatidylcholine + H2O <=> 2-Acyl-sn-glycero-3-phosphocholine + (9Z,12Z,15Z)-Octadecatrienoic acid (R07860, EC 3.1.1.32). Catalysed by phospholipase A1/A2: DSOUD_3240.
  L-Phenylalanine <=> 2-Phenylacetamide. L-Phenylalanine + Oxygen <=> 2-Phenylacetamide + CO2 (R00698, EC 1.11.1.21). Catalysed by catalase-peroxidase: katG (DSOUD_1030).
  4-Coumaryl alcohol <=> p-Hydroxyphenyl lignin (R04007, EC 1.11.1.21). Catalysed by catalase-peroxidase: katG.
  Coniferyl alcohol <=> Guaiacyl lignin (R02596, EC 1.11.1.21). Catalysed by catalase-peroxidase: katG.
  Sinapyl alcohol <=> Syringyl lignin (R03919, EC 1.11.1.21). Catalysed by catalase-peroxidase: katG.
  Itaconate <=> Itaconyl-CoA. ATP + Itaconate + CoA <=> ADP + Orthophosphate + Itaconyl-CoA (R02404, EC 6.2.1.5). Catalysed by succinyl-CoA synthetase alpha subunit: sucD; succinyl-CoA synthetase beta subunit: sucC.
  D-Fructose 6-phosphate <=> D-Fructose 1,6-bisphosphate. Diphosphate + D-Fructose 6-phosphate <=> Orthophosphate + D-Fructose 1,6-bisphosphate (R00764, EC 2.7.1.90). Catalysed by ATP-dependent phosphofructokinase / diphosphate-dependent phosphofructokinase: pfk-1.
  GTP <=> GMP. GTP + H2O <=> GMP + Diphosphate (R00426, EC 3.6.1.9). Catalysed by nucleoside triphosphate diphosphatase: mazG.
  GTP <=> Guanosine 3'-diphosphate 5'-triphosphate. ATP + GTP <=> AMP + Guanosine 3'-diphosphate 5'-triphosphate (R00429, EC 2.7.6.5). Catalysed by GTP diphosphokinase / guanosine-3',5'-bis(diphosphate) 3'-diphosphatase: relA (DSOUD_1693), DSOUD_2045; GTP pyrophosphokinase: DSOUD_2508.
  Guanosine 3'-diphosphate 5'-triphosphate <=> Guanosine 3',5'-bis(diphosphate). Guanosine 3'-diphosphate 5'-triphosphate + H2O <=> Guanosine 3',5'-bis(diphosphate) + Orthophosphate (R03409, EC 3.6.1.11, 3.6.1.40). Catalysed by exopolyphosphatase / guanosine-5'-triphosphate,3'-diphosphate pyrophosphatase: gppA (DSOUD_1897).
  Guanosine 3',5'-bis(diphosphate) <=> GDP. Guanosine 3',5'-bis(diphosphate) + H2O <=> GDP + Diphosphate (R00336, EC 3.1.7.2). Catalysed by GTP diphosphokinase / guanosine-3',5'-bis(diphosphate) 3'-diphosphatase: relA, DSOUD_2045.
  GDP <=> GTP. GTP + Pyruvate <=> GDP + Phosphoenolpyruvate (R00430, EC 2.7.1.40). Catalysed by pyruvate kinase: pyk.
  GTP <=> 3',5'-Cyclic GMP. GTP <=> 3',5'-Cyclic GMP + Diphosphate (R00434, EC 4.6.1.1). Catalysed by adenylate cyclase: DSOUD_1477.
  Guanine <=> GMP. GMP + Diphosphate <=> Guanine + 5-Phospho-alpha-D-ribose 1-diphosphate (R01229, EC 2.4.2.8). Catalysed by hypoxanthine phosphoribosyltransferase: DSOUD_2445.
  Xanthine <=> Xanthosine 5'-phosphate. Xanthosine 5'-phosphate + Diphosphate <=> Xanthine + 5-Phospho-alpha-D-ribose 1-diphosphate (R02142, EC 2.4.2.8). Catalysed by hypoxanthine phosphoribosyltransferase: DSOUD_2445.
  Xanthosine 5'-phosphate <=> Xanthosine. Xanthosine 5'-phosphate + H2O <=> Xanthosine + Orthophosphate (R02719, EC 3.1.3.5). Catalysed by 5'/3'-nucleotidase: surE.
  Xanthosine <=> Xanthine. Xanthosine + Orthophosphate <=> Xanthine + alpha-D-Ribose 1-phosphate (R02297, EC 2.4.2.1). Catalysed by purine-nucleoside phosphorylase: DSOUD_1201; purine/pyrimidine-nucleoside phosphorylase: DSOUD_0779.
  dGTP <=> dGMP. dGTP + H2O <=> dGMP + Diphosphate (R01855, EC 3.6.1.-). Catalysed by XTP/dITP diphosphohydrolase: rdgB (DSOUD_1190).
  dGTP <=> Deoxyguanosine. dGTP + H2O <=> Deoxyguanosine + Triphosphate (R01856, EC 3.1.5.1). Catalysed by dGTPase: DSOUD_1123, DSOUD_1945.
  Deoxyguanosine <=> dGMP. dGMP + H2O <=> Deoxyguanosine + Orthophosphate (R01968, EC 3.1.3.5). Catalysed by 5'/3'-nucleotidase: surE.
  Deoxyguanosine <=> Guanine. Deoxyguanosine + Orthophosphate <=> Guanine + 2-Deoxy-D-ribose 1-phosphate (R01969, EC 2.4.2.1). Catalysed by purine-nucleoside phosphorylase: DSOUD_1201.
  GTP <=> dGTP. GTP + Formate <=> dGTP + CO2 + H2O (R11633, EC 1.1.98.6). Catalysed by ribonucleoside-triphosphate reductase (formate): DSOUD_0643.
  Folinic acid <=> 5,10-Methenyltetrahydrofolate. ATP + Folinic acid + H+ <=> ADP + Orthophosphate + 5,10-Methenyltetrahydrofolate (R02301, EC 6.3.3.2). Catalysed by 5-formyltetrahydrofolate cyclo-ligase: DSOUD_2732.
  Tetrahydrofolate <=> 10-Formyltetrahydrofolate. L-Methionyl-tRNA + 10-Formyltetrahydrofolate <=> Tetrahydrofolate + N-Formylmethionyl-tRNA (R03940, EC 2.1.2.9). Catalysed by methionyl-tRNA formyltransferase: fmt (DSOUD_3438).
  Tetrahydrofolate <=> 5,10-Methenyltetrahydrofolate. 5'-Phosphoribosylglycinamide + 5,10-Methenyltetrahydrofolate + H2O <=> 5'-Phosphoribosyl-N-formylglycinamide + Tetrahydrofolate (R04326, EC 2.1.2.2). Catalysed by phosphoribosylglycinamide formyltransferase 1: purN.
  L-Methionine <=> Methanethiol. O-Acetyl-L-homoserine + Methanethiol <=> L-Methionine + Acetate (R00651, EC 2.5.1.49). Catalysed by O-acetylhomoserine (thiol)-lyase: metY (DSOUD_2014).
  Hydrogen sulfide <=> Thiosulfate. Thiosulfate + Menaquinol <=> Sulfite + Hydrogen sulfide + Menaquinone (R10149, EC 1.8.5.5). Catalysed by thiosulfate reductase / polysulfide reductase chain A: DSOUD_0599.
  Adenylyl sulfate <=> P1,P4-Bis(5'-adenosyl)tetraphosphate. Adenylyl sulfate + ATP <=> Sulfate + P1,P4-Bis(5'-adenosyl)tetraphosphate (R01618, EC 2.7.7.53). Catalysed by ATP adenylyltransferase: DSOUD_2059.
  Adenosine <=> Adenine. Adenosine + Orthophosphate <=> Adenine + alpha-D-Ribose 1-phosphate (R01561, EC 2.4.2.1). Catalysed by purine-nucleoside phosphorylase: DSOUD_1201; purine-nucleoside/S-methyl-5'-thioadenosine phosphorylase / adenosine deaminase: DSOUD_3114; purine/pyrimidine-nucleoside phosphorylase: DSOUD_0779.
  AMP <=> Adenine. AMP + Diphosphate <=> Adenine + 5-Phospho-alpha-D-ribose 1-diphosphate (R00190, EC 2.4.2.7). Catalysed by adenine phosphoribosyltransferase: apt (DSOUD_1950).
  P1,P4-Bis(5'-adenosyl)tetraphosphate <=> ADP. ADP + ATP <=> Orthophosphate + P1,P4-Bis(5'-adenosyl)tetraphosphate (R00126, EC 2.7.7.53). Catalysed by ATP adenylyltransferase: DSOUD_2059.
  ATP <=> AMP. ATP + H2O <=> AMP + Diphosphate (R00087, EC 3.6.1.9). Catalysed by nucleoside triphosphate diphosphatase: mazG.
  ATP <=> 3',5'-Cyclic AMP. ATP <=> 3',5'-Cyclic AMP + Diphosphate (R00089, EC 4.6.1.1). Catalysed by adenylate cyclase: DSOUD_1477.
  3',5'-Cyclic AMP <=> AMP. 3',5'-Cyclic AMP + H2O <=> AMP (R00191, EC 3.1.4.53). Catalysed by 3',5'-cyclic-AMP phosphodiesterase: DSOUD_1167.
  dATP <=> dADP. dATP + Pyruvate <=> dADP + Phosphoenolpyruvate (R01138, EC 2.7.1.40). Catalysed by pyruvate kinase: pyk.
  dADP <=> dAMP. ATP + dAMP <=> ADP + dADP (R01547, EC 2.7.4.3). Catalysed by adenylate kinase: adk.
  dAMP <=> Deoxyadenosine. dAMP + H2O <=> Deoxyadenosine + Orthophosphate (R02088, EC 3.1.3.5). Catalysed by 5'/3'-nucleotidase: surE.
  Deoxyadenosine <=> Adenine. Deoxyadenosine + Orthophosphate <=> Adenine + 2-Deoxy-D-ribose 1-phosphate (R02557, EC 2.4.2.1). Catalysed by purine-nucleoside phosphorylase: DSOUD_1201.
  ATP <=> dATP. ATP + Formate <=> dATP + CO2 + H2O (R11634, EC 1.1.98.6). Catalysed by ribonucleoside-triphosphate reductase (formate): DSOUD_0643.
  S-Methyl-1-thio-D-xylulose 5-phosphate <=> 1-Deoxy-D-xylulose 5-phosphate. S-Methyl-1-thio-D-xylulose 5-phosphate + Glutathione <=> 1-Deoxy-D-xylulose 5-phosphate + S-(Methylsulfanyl)glutathione (R12946, EC 2.8.4.6). Catalysed by S-methyl-1-thioxylulose 5-phosphate methylthiotransferase: DSOUD_0056.
  Cob(I)yrinate a,c diamide <=> Adenosyl cobyrinate a,c diamide. Cob(I)yrinate a,c diamide + ATP <=> Adenosyl cobyrinate a,c diamide + Triphosphate (R05220, EC 2.5.1.17). Catalysed by cob(I)alamin adenosyltransferase: DSOUD_0612, DSOUD_3461.
  1-(5'-Phosphoribosyl)-5-amino-4-imidazolecarboxamide <=> 5-Amino-4-imidazolecarboxyamide. 1-(5'-Phosphoribosyl)-5-amino-4-imidazolecarboxamide + Diphosphate <=> 5-Amino-4-imidazolecarboxyamide + 5-Phospho-alpha-D-ribose 1-diphosphate (R04378, EC 2.4.2.7). Catalysed by adenine phosphoribosyltransferase: apt.
  Hypoxanthine <=> Deoxyinosine. Deoxyinosine + Orthophosphate <=> Hypoxanthine + 2-Deoxy-D-ribose 1-phosphate (R02748, EC 2.4.2.1). Catalysed by purine-nucleoside phosphorylase: DSOUD_1201.
  IMP <=> Hypoxanthine. IMP + Diphosphate <=> Hypoxanthine + 5-Phospho-alpha-D-ribose 1-diphosphate (R01132, EC 2.4.2.8). Catalysed by hypoxanthine phosphoribosyltransferase: DSOUD_2445.
  IMP <=> GMP. IMP + Ammonia + NADP+ <=> GMP + NADPH + H+ (R01134, EC 1.7.1.7). Catalysed by GMP reductase: DSOUD_2192.
  Dimethylallyl diphosphate <=> tRNA containing 6-isopentenyladenosine. Dimethylallyl diphosphate + tRNA adenine <=> Diphosphate + tRNA containing 6-isopentenyladenosine (R01122, EC 2.5.1.75). Catalysed by tRNA dimethylallyltransferase: miaA (DSOUD_1712), DSOUD_3457.
  3-Methyl-2-oxobutanoic acid <=> L-Valine. L-Valine + Pyruvate <=> 3-Methyl-2-oxobutanoic acid + L-Alanine (R01215, EC 2.6.1.66). Catalysed by alanine-synthesizing transaminase: DSOUD_0341.
  D-Fructose 1-phosphate <=> Glycerone phosphate. D-Fructose 1-phosphate <=> Glycerone phosphate + D-Glyceraldehyde (R02568, EC 4.1.2.13). Catalysed by fructose-bisphosphate aldolase, class II: DSOUD_2976.
  D-Mannose <=> D-Mannose 6-phosphate. Protein N(pi)-phospho-L-histidine + D-Mannose <=> Protein histidine + D-Mannose 6-phosphate (R02630, EC 2.7.1.191). Catalysed by mannose PTS system EIIA component: DSOUD_1306; mannose PTS system EIID component: DSOUD_1309.
  beta-D-Glucose <=> beta-D-Glucose 6-phosphate. ATP + beta-D-Glucose <=> ADP + beta-D-Glucose 6-phosphate (R01600, EC 2.7.1.2). Catalysed by glucokinase: DSOUD_2055.
  CTP <=> CMP. CTP + H2O <=> CMP + Diphosphate (R00515, EC 3.6.1.9, 3.6.1.-). Catalysed by nucleoside triphosphate diphosphatase: mazG; nucleoside triphosphate pyrophosphatase: maf (DSOUD_0725).
  CMP <=> Cytidine. CMP + H2O <=> Cytidine + Orthophosphate (R00511, EC 3.1.3.5). Catalysed by 5'/3'-nucleotidase: surE.
  Cytidine <=> Cytosine. Cytidine + Orthophosphate <=> Cytosine + alpha-D-Ribose 1-phosphate (R02296, EC 2.4.2.2). Catalysed by purine/pyrimidine-nucleoside phosphorylase: DSOUD_0779.
  CDP <=> CMP. ATP + CMP <=> ADP + CDP (R00512, EC 2.7.4.25). Catalysed by CMP/dCMP kinase: cmk (DSOUD_1383).
  dUDP <=> dUMP. ATP + dUMP <=> ADP + dUDP (R02098, EC 2.7.4.9). Catalysed by dTMP kinase: tmk.
  dUMP <=> dCMP. dCMP + H2O <=> dUMP + Ammonia (R01663, EC 3.5.4.12). Catalysed by dCMP deaminase: DSOUD_2027.
  dUTP <=> UTP. UTP + Formate <=> dUTP + CO2 + H2O (R11635, EC 1.1.98.6). Catalysed by ribonucleoside-triphosphate reductase (formate): DSOUD_0643.
  CTP <=> dCTP. CTP + Formate <=> dCTP + CO2 + H2O (R11636, EC 1.1.98.6). Catalysed by ribonucleoside-triphosphate reductase (formate): DSOUD_0643.
  L-Lysine <=> (3S)-3,6-Diaminohexanoate (R00461, EC 5.4.3.2). Catalysed by lysine 2,3-aminomutase: DSOUD_0973, DSOUD_2506, yjeK (DSOUD_2698).
  Glutaconyl-1-CoA <=> Crotonoyl-CoA. Glutaconyl-1-CoA <=> Crotonoyl-CoA + CO2 (R03028, EC 1.3.8.6, 7.2.4.5). Catalysed by carboxybiotin decarboxylase: DSOUD_0389.
  L-Serine <=> 5,10-Methylenetetrahydromethanopterin. L-Serine + 5,6,7,8-Tetrahydromethanopterin <=> 5,10-Methylenetetrahydromethanopterin + Glycine + H2O (R09099, EC 2.1.2.1). Catalysed by glycine hydroxymethyltransferase: glyA.
  Uroporphyrinogen I <=> Coproporphyrinogen I. Uroporphyrinogen I <=> Coproporphyrinogen I + 4 CO2 (R04972, EC 4.1.1.37). Catalysed by uroporphyrinogen decarboxylase: hemE.
  Heme <=> Heme O. Heme + H2O + trans,trans-Farnesyl diphosphate <=> Heme O + Diphosphate (R07411, EC 2.5.1.141). Catalysed by heme o synthase: ctaB (DSOUD_0983).
  Hydroxyproline <=> L-1-Pyrroline-3-hydroxy-5-carboxylate. Hydroxyproline + NAD+ <=> L-1-Pyrroline-3-hydroxy-5-carboxylate + NADH + H+ (R03291, EC 1.5.1.2). Catalysed by pyrroline-5-carboxylate reductase: proC.
  Hydroxyproline <=> L-1-Pyrroline-3-hydroxy-5-carboxylate. Hydroxyproline + NADP+ <=> L-1-Pyrroline-3-hydroxy-5-carboxylate + NADPH + H+ (R03293, EC 1.5.1.2). Catalysed by pyrroline-5-carboxylate reductase: proC.
  alpha-D-Ribose 1-phosphate <=> D-Ribose 5-phosphate (R01057, EC 5.4.2.7). Catalysed by phosphopentomutase: DSOUD_1119.
  UMP <=> UTP. UTP + H2O <=> UMP + Diphosphate (R00662, EC 3.6.1.9, 3.6.1.-). Catalysed by nucleoside triphosphate diphosphatase: mazG; nucleoside triphosphate pyrophosphatase: maf; UTP pyrophosphatase: DSOUD_0241.
  UMP <=> Uridine. UMP + H2O <=> Uridine + Orthophosphate (R00963, EC 3.1.3.5). Catalysed by 5'/3'-nucleotidase: surE.
  UMP <=> Uracil. UMP + Diphosphate <=> Uracil + 5-Phospho-alpha-D-ribose 1-diphosphate (R00966, EC 2.4.2.9). Catalysed by uracil phosphoribosyltransferase: upp (DSOUD_0970); pyrimidine operon attenuation protein / uracil phosphoribosyltransferase: pyrR (DSOUD_1878).
  Thiamin diphosphate <=> Thiamin monophosphate. Thiamin diphosphate + H2O <=> Thiamin monophosphate + Orthophosphate (R00615, EC 3.6.1.-). Catalysed by ribosome biogenesis GTPase / thiamine phosphate phosphatase: DSOUD_0226.
  Thiamin diphosphate <=> Thiamin triphosphate. Thiamin diphosphate + ADP <=> Thiamin triphosphate + AMP (R11319, EC 2.7.4.3). Catalysed by adenylate kinase: adk.
  Inositol 1-phosphate <=> myo-Inositol. Inositol 1-phosphate + H2O <=> myo-Inositol + Orthophosphate (R01185, EC 3.1.3.25). Catalysed by myo-inositol-1(or 4)-monophosphatase: hisN.
  Menaquinone <=> Menaquinol. Menaquinone + H+ + NADH <=> Menaquinol + NAD+ (R02964, EC 1.6.5.2). Catalysed by NAD(P)H dehydrogenase (quinone): wrbA (DSOUD_1170).
  2-Polyprenyl-6-methoxy-1,4-benzoquinone <=> 2-Polyprenyl-3-methyl-6-methoxy-1,4-benzoquinone. 2-Polyprenyl-6-methoxy-1,4-benzoquinone + S-Adenosyl-L-methionine <=> 2-Polyprenyl-3-methyl-6-methoxy-1,4-benzoquinone + S-Adenosyl-L-homocysteine (R08774). Catalysed by demethylmenaquinone methyltransferase / 2-methoxy-6-polyprenyl-1,4-benzoquinol methylase: DSOUD_2740.
  Links Ubiquinol and Ubiquinone. 2 Ubiquinol + Oxygen + 4 H+ <=> 2 Ubiquinone + 2 H2O + 4 H+ (R11325, EC 7.1.1.7). Catalysed by cytochrome bd ubiquinol oxidase subunit I: DSOUD_0336; cytochrome bd ubiquinol oxidase subunit II: cydB (DSOUD_0335).
  meso-2,6-Diaminoheptanedioate <=> UDP-N-acetylmuramoyl-L-alanyl-gamma-D-glutamyl-meso-2,6-diaminopimelate. ATP + UDP-N-acetylmuramoyl-L-alanyl-D-glutamate + meso-2,6-Diaminoheptanedioate <=> ADP + Orthophosphate + UDP-N-acetylmuramoyl-L-alanyl-gamma-D-glutamyl-meso-2,6-diaminopimelate (R02788, EC 6.3.2.13). Catalysed by UDP-N-acetylmuramoyl-L-alanyl-D-glutamate--2,6-diaminopimelate ligase: murE (DSOUD_2929).
  UDP-N-acetylmuramoyl-L-alanyl-gamma-D-glutamyl-meso-2,6-diaminopimelate <=> UDP-N-acetylmuramoyl-L-alanyl-D-glutamyl-6-carboxy-L-lysyl-D-alanyl-D-alanine. ATP + UDP-N-acetylmuramoyl-L-alanyl-gamma-D-glutamyl-meso-2,6-diaminopimelate + D-Alanyl-D-alanine <=> ADP + Orthophosphate + UDP-N-acetylmuramoyl-L-alanyl-D-glutamyl-6-carboxy-L-lysyl-D-alanyl-D-alanine (R04617, EC 6.3.2.10). Catalysed by UDP-N-acetylmuramoyl-tripeptide--D-alanyl-D-alanine ligase: murF (DSOUD_2928).
  UDP-N-acetylmuramoyl-L-alanyl-D-glutamyl-6-carboxy-L-lysyl-D-alanyl-D-alanine <=> Undecaprenyl-diphospho-N-acetylmuramoyl-L-alanyl-D-glutamyl-meso-2,6-diaminopimeloyl-D-alanyl-D-alanine. UDP-N-acetylmuramoyl-L-alanyl-D-glutamyl-6-carboxy-L-lysyl-D-alanyl-D-alanine + di-trans,poly-cis-Undecaprenyl phosphate <=> UMP + Undecaprenyl-diphospho-N-acetylmuramoyl-L-alanyl-D-glutamyl-meso-2,6-diaminopimeloyl-D-alanyl-D-alanine (R05630, EC 2.7.8.13). Catalysed by phospho-N-acetylmuramoyl-pentapeptide-transferase: mraY (DSOUD_2927).
  Undecaprenyl-diphospho-N-acetylmuramoyl-L-alanyl-D-glutamyl-meso-2,6-diaminopimeloyl-D-alanyl-D-alanine <=> Undecaprenyl-diphospho-N-acetylmuramoyl-(N-acetylglucosamine)-L-alanyl-D-glutamyl-meso-2,6-diaminopimeloyl-D-alanyl-D-alanine. Undecaprenyl-diphospho-N-acetylmuramoyl-L-alanyl-D-glutamyl-meso-2,6-diaminopimeloyl-D-alanyl-D-alanine + UDP-N-acetyl-alpha-D-glucosamine <=> Undecaprenyl-diphospho-N-acetylmuramoyl-(N-acetylglucosamine)-L-alanyl-D-glutamyl-meso-2,6-diaminopimeloyl-D-alanyl-D-alanine + UDP (R05032, EC 2.4.1.227). Catalysed by UDP-N-acetylglucosamine--N-acetylmuramyl-(pentapeptide) pyrophosphoryl-undecaprenol N-acetylglucosamine transferase: murG (DSOUD_2924).
  UDP-glucose <=> D-Glucose 1-phosphate. UDP-glucose + H2O <=> UMP + D-Glucose 1-phosphate (R00287, EC 3.6.1.9). Catalysed by nucleoside triphosphate diphosphatase: mazG.
  UDP-glucose <=> alpha,alpha'-Trehalose 6-phosphate. UDP-glucose + alpha-D-Glucose 6-phosphate <=> UDP + alpha,alpha'-Trehalose 6-phosphate (R02737, EC 2.4.1.15). Catalysed by trehalose 6-phosphate synthase/phosphatase: DSOUD_0786.
  alpha,alpha'-Trehalose 6-phosphate <=> alpha,alpha-Trehalose. alpha,alpha'-Trehalose 6-phosphate + H2O <=> alpha,alpha-Trehalose + Orthophosphate (R02778, EC 3.1.3.12). Catalysed by trehalose 6-phosphate phosphatase: DSOUD_1727; trehalose 6-phosphate synthase/phosphatase: DSOUD_0786.
  2,5-Dioxopentanoate <=> 2-Oxoglutarate. 2,5-Dioxopentanoate + NAD+ + H2O <=> 2-Oxoglutarate + NADH + H+ (R11768, EC 1.2.1.-). Catalysed by alpha-ketoglutaric semialdehyde dehydrogenase: DSOUD_2065.
  O-Succinyl-L-homoserine <=> 2-Oxobutanoate. O-Succinyl-L-homoserine + H2O <=> 2-Oxobutanoate + Succinate + Ammonia (R00999, EC 2.5.1.48). Catalysed by cystathionine gamma-synthase: metC-1.
  O-Succinyl-L-homoserine <=> L-Homocysteine. O-Succinyl-L-homoserine + Hydrogen sulfide <=> L-Homocysteine + Succinate (R01288, EC 2.5.1.48). Catalysed by cystathionine gamma-synthase: metC-1.
  Phenylacetyl-CoA <=> Phenylacetic acid. Phenylacetyl-CoA + H2O <=> Phenylacetic acid + CoA (R09840, EC 3.1.2.-). Catalysed by acyl-CoA thioesterase: DSOUD_0525.
  3-Hydroxyanthranilate <=> Cinnavalininate. 2 3-Hydroxyanthranilate + 4 Oxygen <=> Cinnavalininate + 2 Superoxide + 2 Hydrogen peroxide + 2 H+ (R02670, EC 1.11.1.21). Catalysed by catalase-peroxidase: katG.
  Nicotinate D-ribonucleotide <=> Nicotinate. Nicotinate D-ribonucleotide + Diphosphate + ADP + Orthophosphate <=> Nicotinate + 5-Phospho-alpha-D-ribose 1-diphosphate + ATP + H2O + H+ (R01724, EC 6.3.4.21). Catalysed by nicotinate phosphoribosyltransferase: DSOUD_1272, DSOUD_2889.
  Nicotinate <=> Nicotinamide. Nicotinamide + H2O <=> Nicotinate + Ammonia (R01268, EC 3.5.1.19). Catalysed by nicotinamidase/pyrazinamidase: DSOUD_1281, DSOUD_2890.
  Nicotinate D-ribonucleotide <=> Deamino-NAD+. Deamino-NAD+ + H2O <=> AMP + Nicotinate D-ribonucleotide (R03004, EC 3.6.1.22, 3.6.1.9). Catalysed by NAD+ diphosphatase: nudC (DSOUD_0739); nucleoside triphosphate diphosphatase: mazG.
  Nicotinate D-ribonucleotide <=> Nicotinate D-ribonucleoside. Nicotinate D-ribonucleotide + H2O <=> Nicotinate D-ribonucleoside + Orthophosphate (R03346, EC 3.1.3.5). Catalysed by 5'/3'-nucleotidase: surE.
  Nicotinate D-ribonucleoside <=> Nicotinate. Nicotinate D-ribonucleoside + Orthophosphate <=> Nicotinate + alpha-D-Ribose 1-phosphate + H+ (R02295, EC 2.4.2.1). Catalysed by purine-nucleoside phosphorylase: DSOUD_1201.
  NAD+ <=> NADP+. ATP + NAD+ <=> ADP + NADP+ (R00104, EC 2.7.1.23). Catalysed by NAD+ kinase: ppnK (DSOUD_1112).
  dGDP <=> dGTP. dGTP + Pyruvate <=> dGDP + Phosphoenolpyruvate (R01858, EC 2.7.1.40). Catalysed by pyruvate kinase: pyk.
  dGDP <=> dGMP. ATP + dGMP <=> ADP + dGDP (R02090, EC 2.7.4.8). Catalysed by guanylate kinase: gmk.
  dCDP <=> dCMP. ATP + dCMP <=> ADP + dCDP (R01665, EC 2.7.4.25). Catalysed by CMP/dCMP kinase: cmk.
  L-Alanine <=> Pyruvate. L-Alanine + NAD+ + H2O <=> Pyruvate + Ammonia + NADH + H+ (R00396, EC 1.4.1.1). Catalysed by alanine dehydrogenase: ald (DSOUD_0741).
  L-Alanine <=> D-Alanine (R00401, EC 5.1.1.1). Catalysed by alanine racemase: alr (DSOUD_2965).
  2,3-Dihydroxytoluene <=> 2-Hydroxy-6-keto-2,4-heptadienoate. 2,3-Dihydroxytoluene + Oxygen <=> 2-Hydroxy-6-keto-2,4-heptadienoate (R04089, EC 1.13.11.2). Catalysed by catechol 2,3-dioxygenase: DSOUD_3121.
  Formate <=> CO2. Formate + NAD+ <=> H+ + CO2 + NADH (R00519, EC 1.17.1.9). Catalysed by formate dehydrogenase major subunit: DSOUD_0549, DSOUD_0550, fdnG (DSOUD_1089), DSOUD_1091; formate dehydrogenase iron-sulfur subunit: DSOUD_0548, fdnH (DSOUD_1088); formate dehydrogenase subunit gamma: DSOUD_0547.
  Indole <=> L-Tryptophan. L-Serine + Indole <=> L-Tryptophan + H2O (R00674, EC 4.2.1.20). Catalysed by tryptophan synthase alpha chain: trpA; tryptophan synthase beta chain: trpB1; tryptophan synthase beta chain: trpB2.
  O-Phospho-L-serine <=> L-Cysteine. O-Phospho-L-serine + Hydrogen sulfide <=> L-Cysteine + Orthophosphate (R07274, EC 2.5.1.47). Catalysed by cysteine synthase: cysK-1, cysK-2.
  Thymine <=> Thymidine. Thymidine + Orthophosphate <=> Thymine + 2-Deoxy-D-ribose 1-phosphate (R01570, EC 2.4.2.2). Catalysed by purine/pyrimidine-nucleoside phosphorylase: DSOUD_0779.
  dTTP <=> dTMP. dTTP + H2O <=> dTMP + Diphosphate (R11323, EC 3.6.1.9, 3.6.1.-). Catalysed by nucleoside triphosphate diphosphatase: mazG; nucleoside triphosphate pyrophosphatase: maf.
  Thymidine <=> dTMP. dTMP + H2O <=> Thymidine + Orthophosphate (R01569, EC 3.1.3.5). Catalysed by 5'/3'-nucleotidase: surE.
  7,8-Diaminononanoate <=> 8-Amino-7-(carboxyamino)nonanoate. 7,8-Diaminononanoate + CO2 <=> 8-Amino-7-(carboxyamino)nonanoate (R12933, EC 6.3.3.3). Catalysed by dethiobiotin synthetase: bioD.
  3-Hydroxypimeloyl-CoA <=> 3-Oxopimeloyl-CoA. 3-Hydroxypimeloyl-CoA + NAD+ <=> 3-Oxopimeloyl-CoA + NADH + H+ (R05305, EC 1.1.1.35). Catalysed by 3-hydroxyacyl-CoA dehydrogenase / enoyl-CoA hydratase / 3-hydroxybutyryl-CoA epimerase: DSOUD_2782; 3-hydroxyacyl-CoA dehydrogenase: DSOUD_2008.
  3-Oxopimeloyl-CoA <=> Glutaryl-CoA. 3-Oxopimeloyl-CoA + CoA <=> Glutaryl-CoA + Acetyl-CoA (R05586, EC 2.3.1.16). Catalysed by acetyl-CoA acyltransferase: DSOUD_2007, DSOUD_2215.
  Biotin <=> Biotinyl-5'-AMP. ATP + Biotin <=> Diphosphate + Biotinyl-5'-AMP (R01074, EC 6.3.4.15). Catalysed by BirA family transcriptional regulator, biotin operon repressor / biotin---[acetyl-CoA-carboxylase] ligase: birA (DSOUD_2389).
  Biotinyl-5'-AMP <=> Holo-[carboxylase]. Biotinyl-5'-AMP + Apo-[carboxylase] <=> AMP + Holo-[carboxylase] (R05145, EC 6.3.4.15). Catalysed by BirA family transcriptional regulator, biotin operon repressor / biotin---[acetyl-CoA-carboxylase] ligase: birA.
  HCO3- <=> CO2. HCO3- + H+ <=> CO2 + H2O (R10092, EC 4.2.1.1). Catalysed by carbonic anhydrase: can-1 (DSOUD_0506).
  alpha-Maltose 1-phosphate <=> Amylose. alpha-Maltose 1-phosphate + Amylose(n) <=> Orthophosphate + Amylose(n+2) (R09994, EC 2.4.99.16). Catalysed by starch synthase (maltosyl-transferring): DSOUD_0551.
  Starch <=> Dextrin. Starch <=> Dextrin + Maltose (R02112, EC 3.2.1.1). Catalysed by maltose alpha-D-glucosyltransferase / alpha-amylase: treS (DSOUD_0552).
  Maltodextrin <=> Maltose. Maltodextrin + H2O <=> Maltose (R11262, EC 3.2.1.1). Catalysed by maltose alpha-D-glucosyltransferase / alpha-amylase: treS.
  Maltose <=> alpha,alpha-Trehalose (R01557, EC 5.4.99.16). Catalysed by maltose alpha-D-glucosyltransferase / alpha-amylase: treS.
  Maltose <=> D-Glucose. Amylose + n D-Glucose <=> n Maltose (R05196, EC 2.4.1.25). Catalysed by 4-alpha-glucanotransferase: malQ.
  Reduced FMN <=> Prenylated FMNH2. Dimethylallyl phosphate + Reduced FMN <=> Prenylated FMNH2 + Orthophosphate (R11225, EC 2.5.1.129). Catalysed by flavin prenyltransferase: DSOUD_0277.
  Molybdoenzyme molybdenum cofactor <=> Guanylyl molybdenum cofactor. Molybdoenzyme molybdenum cofactor + GTP <=> Guanylyl molybdenum cofactor + Diphosphate (R11581, EC 2.7.7.77). Catalysed by molybdenum cofactor guanylyltransferase: DSOUD_0596; molybdopterin-guanine dinucleotide biosynthesis protein: DSOUD_1063.
